Pathway: Biosynthesis of secondary metabolites - Candidatus Planktophila lacus (part 2 of 2)
KEGG pathway plan01110
Organism: Candidatus Planktophila lacus (Prokaryotes > Bacteria > Actinomycetota > Planktophila)
The steps and any description are KEGG's general ones. This genome's genes are matched to them by orthology.

## Further reactions
* 2-Methoxy-6-all-trans-polyprenyl-1,4-benzoquinol <=> 5-Methoxy-2-methyl-3-(all-trans-polyprenyl)benzene-1,4-diol. S-Adenosyl-L-methionine + 2-Methoxy-6-all-trans-polyprenyl-1,4-benzoquinol <=> S-Adenosyl-L-homocysteine + 5-Methoxy-2-methyl-3-(all-trans-polyprenyl)benzene-1,4-diol (R09737, EC 2.1.1.201). Catalysed by demethylmenaquinone methyltransferase / 2-methoxy-6-polyprenyl-1,4-benzoquinol methylase: A1s21148_06440.
* D-Fructose 6-phosphate <=> D-Mannose 6-phosphate. D-Mannose 6-phosphate <=> D-Fructose 6-phosphate (R00772, EC 5.3.1.8). Catalysed by mannose-6-phosphate isomerase: A1s21148_03970, A1s21148_07040.
* D-Mannose 6-phosphate <=> D-Mannose 1-phosphate (R01818, EC 5.4.2.8). Catalysed by phosphomannomutase: A1s21148_05385, A1s21148_05615.
* D-Mannose 1-phosphate <=> GDP-mannose. GTP + D-Mannose 1-phosphate <=> Diphosphate + GDP-mannose (R00885, EC 2.7.7.13). Catalysed by mannose-1-phosphate guanylyltransferase: A1s21148_05410.
* Anthraniloyl-CoA <=> 2-Methylquinolin-4-ol. Anthraniloyl-CoA + 2 Malonyl-CoA <=> 2-Methylquinolin-4-ol + 3 CO2 + 3 CoA (R12049, EC 2.3.1.-). Catalysed by acyl carrier protein: A1s21148_02130.
* Indoleglycerol phosphate <=> Indole. Indoleglycerol phosphate <=> Indole + D-Glyceraldehyde 3-phosphate (R02340, EC 4.2.1.20). Catalysed by tryptophan synthase alpha chain: A1s21148_03095; tryptophan synthase beta chain: A1s21148_03090.
* L-Methionine <=> S-Adenosyl-L-methionine. Orthophosphate + Diphosphate + S-Adenosyl-L-methionine <=> ATP + L-Methionine + H2O (R00177, EC 2.5.1.6). Catalysed by S-adenosylmethionine synthetase: A1s21148_03720.
* L-Arogenate <=> L-Phenylalanine. L-Arogenate <=> L-Phenylalanine + H2O + CO2 (R00691, EC 4.2.1.51). Catalysed by prephenate dehydratase: A1s21148_07240.
* Acyl-carrier protein + Malonyl-CoA <=> Malonyl-[acyl-carrier protein]. Malonyl-CoA + Acyl-carrier protein <=> CoA + Malonyl-[acyl-carrier protein] (R01626, EC 2.3.1.39). Catalysed by [acyl-carrier-protein] S-malonyltransferase: A1s21148_02140.
* Ultra-long-chain mono-unsaturated trans-2-enoyl-[acyl-carrier protein] <=> Ultra-long-chain mono-unsaturated acyl-[acyl-carrier protein]. Ultra-long-chain mono-unsaturated acyl-[acyl-carrier protein] + NAD+ <=> Ultra-long-chain mono-unsaturated trans-2-enoyl-[acyl-carrier protein] + NADH + H+ (R13269, EC 1.3.1.118). Catalysed by meromycolic acid enoyl-[acyl-carrier protein] reductase: A1s21148_03325.
* Ultra-long-chain di-unsaturated trans-2-enoyl-[acyl-carrier protein] <=> Ultra-long-chain di-unsaturated acyl-[acyl-carrier protein]. Ultra-long-chain di-unsaturated acyl-[acyl-carrier protein] + NAD+ <=> Ultra-long-chain di-unsaturated trans-2-enoyl-[acyl-carrier protein] + NADH + H+ (R13273, EC 1.3.1.118). Catalysed by meromycolic acid enoyl-[acyl-carrier protein] reductase: A1s21148_03325.
* Acetyl-CoA <=> Malonyl-CoA. ATP + Acetyl-CoA + HCO3- <=> ADP + Orthophosphate + Malonyl-CoA (R00742, EC 6.4.1.2). Catalysed by acetyl-CoA/propionyl-CoA/long-chain acyl-CoA carboxylase, biotin carboxylase, biotin carboxyl carrier protein: A1s21148_05610; acetyl-CoA/propionyl-CoA carboxylase carboxyl transferase subunit: A1s21148_02120.
* Acetaldehyde <=> Acetate. Acetaldehyde + NAD+ + H2O <=> Acetate + NADH + H+ (R00710, EC 1.2.1.3). Catalysed by aldehyde dehydrogenase (NAD+): A1s21148_05625.
* Acetate <=> Acetyl-CoA. ATP + Acetate + CoA <=> AMP + Diphosphate + Acetyl-CoA (R00235, EC 6.2.1.1). Catalysed by acetyl-CoA synthetase: A1s21148_06855.
* Propanoyl-CoA + Acetyl-CoA <=> 2-Methylacetoacetyl-CoA. Propanoyl-CoA + Acetyl-CoA <=> CoA + 2-Methylacetoacetyl-CoA (R00927, EC 2.3.1.16). Catalysed by acetyl-CoA acyltransferase: A1s21148_04285.
* Malonyl-CoA <=> Dodecanoyl-[acyl-carrier protein]. Malonyl-CoA + Acetyl-CoA <=> Dodecanoyl-[acyl-carrier protein] (R11671). Catalysed by 3-oxoacyl-[acyl-carrier protein] reductase: A1s21148_01150; [acyl-carrier-protein] S-malonyltransferase: A1s21148_02140.
* L-Aspartate <=> Oxaloacetate. L-Aspartate + 2-Oxoglutarate <=> Oxaloacetate + L-Glutamate (R00355, EC 2.6.1.1). Catalysed by aspartate aminotransferase: A1s21148_06180.
* Pyruvate <=> Phosphoenolpyruvate. ATP + Pyruvate <=> ADP + Phosphoenolpyruvate (R00200, EC 2.7.1.40). Catalysed by pyruvate kinase: A1s21148_03130.
* Pyruvate <=> Acetyl-CoA. Pyruvate + CoA + NAD+ <=> Acetyl-CoA + CO2 + NADH + H+ (R00209, EC 1.2.1.104). Catalysed by pyruvate dehydrogenase E1 component: A1s21148_01565; dihydrolipoyl dehydrogenase: A1s21148_04120; pyruvate dehydrogenase E2 component (dihydrolipoyllysine-residue acetyltransferase): A1s21148_04125.
* Sinapyl alcohol <=> Syringyl lignin (R03919, EC 1.11.1.21). Catalysed by catalase-peroxidase: A1s21148_01690.
* L-Tyrosine <=> 3-(4-Hydroxyphenyl)pyruvate. L-Tyrosine + 2-Oxoglutarate <=> 3-(4-Hydroxyphenyl)pyruvate + L-Glutamate (R00734, EC 2.6.1.1, 2.6.1.9). Catalysed by aspartate aminotransferase: A1s21148_06180; histidinol-phosphate aminotransferase: A1s21148_03045.
* Coniferyl alcohol <=> Guaiacyl lignin (R02596, EC 1.11.1.21). Catalysed by catalase-peroxidase: A1s21148_01690.
* 4-Coumaryl alcohol <=> p-Hydroxyphenyl lignin (R04007, EC 1.11.1.21). Catalysed by catalase-peroxidase: A1s21148_01690.
* Isopentenyl diphosphate + Geranyl diphosphate <=> 2-cis,6-trans-Farnesyl diphosphate. Geranyl diphosphate + Isopentenyl diphosphate <=> 2-cis,6-trans-Farnesyl diphosphate + Diphosphate (R08528, EC 2.5.1.68). Catalysed by short-chain Z-isoprenyl diphosphate synthase: A1s21148_00930.
* Dimethylallyl diphosphate <=> tRNA containing 6-isopentenyladenosine. Dimethylallyl diphosphate + tRNA adenine <=> Diphosphate + tRNA containing 6-isopentenyladenosine (R01122, EC 2.5.1.75). Catalysed by tRNA dimethylallyltransferase: A1s21148_04355.
* Dimethylallyl diphosphate <=> 1-Hydroxy-2-methyl-2-butenyl 4-diphosphate. Dimethylallyl diphosphate + 2 Oxidized ferredoxin + H2O <=> 1-Hydroxy-2-methyl-2-butenyl 4-diphosphate + 2 Reduced ferredoxin + 2 H+ (R08210, EC 1.17.7.4). Catalysed by 4-hydroxy-3-methylbut-2-en-1-yl diphosphate reductase: A1s21148_00960.
* 2-Oxoglutarate <=> Succinyl-CoA. 2-Oxoglutarate + CoA + NAD+ <=> Succinyl-CoA + CO2 + NADH + H+ (R08549, EC 1.2.1.105). Catalysed by dihydrolipoyl dehydrogenase: A1s21148_04120; multifunctional 2-oxoglutarate metabolism enzyme: kgd (A1s21148_01145).
* L-Glutamate <=> 2-Oxoglutarate. 2 L-Glutamate + NADP+ <=> L-Glutamine + 2-Oxoglutarate + NADPH + H+ (R00114, EC 1.4.1.13). Catalysed by glutamate synthase (NADPH) large chain: A1s21148_03120; glutamate synthase (NADPH) small chain: gltD (A1s21148_03125).
* L-Glutamate <=> L-Glutamyl 5-phosphate. ATP + L-Glutamate <=> ADP + L-Glutamyl 5-phosphate (R00239, EC 2.7.2.11). Catalysed by glutamate 5-kinase: A1s21148_04840.
* L-Glutamate <=> N-Acetyl-L-glutamate. Acetyl-CoA + L-Glutamate <=> CoA + N-Acetyl-L-glutamate (R00259, EC 2.3.1.1). Catalysed by amino-acid N-acetyltransferase: A1s21148_06570; glutamate N-acetyltransferase / amino-acid N-acetyltransferase: A1s21148_03365; N-acetylglutamate synthase: A1s21148_05425.
* N-Acetyl-L-glutamate <=> N-Acetyl-L-glutamate 5-phosphate. ATP + N-Acetyl-L-glutamate <=> ADP + N-Acetyl-L-glutamate 5-phosphate (R02649, EC 2.7.2.8). Catalysed by acetylglutamate kinase: A1s21148_03370.
* Heme <=> Heme O. Heme + H2O + trans,trans-Farnesyl diphosphate <=> Heme O + Diphosphate (R07411, EC 2.5.1.141). Catalysed by heme o synthase: A1s21148_06665.
* Heme O <=> Heme A. Heme O + H2O + 2 Acceptor <=> Heme A + 2 Reduced acceptor (R07412, EC 1.17.99.9). Catalysed by heme a synthase: A1s21148_03260.
* 3-Phospho-D-glycerate <=> 3-Phospho-D-glyceroyl phosphate. ATP + 3-Phospho-D-glycerate <=> ADP + 3-Phospho-D-glyceroyl phosphate (R01512, EC 2.7.2.3). Catalysed by phosphoglycerate kinase: A1s21148_03230.
* 3-Phospho-D-glycerate <=> 3-Phosphonooxypyruvate. 3-Phospho-D-glycerate + NAD+ <=> 3-Phosphonooxypyruvate + NADH + H+ (R01513, EC 1.1.1.95). Catalysed by D-3-phosphoglycerate dehydrogenase / 2-oxoglutarate reductase: A1s21148_04790.
* L-Serine <=> O-Phospho-L-serine. O-Phospho-L-serine + H2O <=> L-Serine + Orthophosphate (R00582, EC 3.1.3.3). Catalysed by phosphoserine phosphatase: A1s21148_03680.
* O-Phospho-L-serine <=> 3-Phosphonooxypyruvate. O-Phospho-L-serine + 2-Oxoglutarate <=> 3-Phosphonooxypyruvate + L-Glutamate (R04173, EC 2.6.1.52). Catalysed by phosphoserine aminotransferase: A1s21148_00650.
* L-Cystathionine <=> L-Homocysteine. L-Cystathionine + H2O <=> L-Homocysteine + Ammonia + Pyruvate (R01286, EC 4.4.1.13). Catalysed by cysteine-S-conjugate beta-lyase: A1s21148_05305.
* L-Homocysteine <=> L-Methionine. 5-Methyltetrahydrofolate + L-Homocysteine <=> Tetrahydrofolate + L-Methionine (R00946, EC 2.1.1.13). Catalysed by 5-methyltetrahydrofolate--homocysteine methyltransferase: A1s21148_03590.
* 2-(2'-Methylthio)ethylmalic acid <=> 3-(2'-Methylthio)ethylmalic acid (R08620, EC 4.2.1.170). Catalysed by 3-isopropylmalate/(R)-2-methylmalate dehydratase large subunit: A1s21148_04510.
* 2-Oxo-5-methylthiopentanoic acid <=> Homomethionine. 2-Oxo-5-methylthiopentanoic acid + L-Amino acid <=> Homomethionine + 2-Oxo acid (R08622, EC 2.6.1.-). Catalysed by branched-chain amino acid aminotransferase: A1s21148_03950, A1s21148_04780.
* 2-Phospho-D-glycerate <=> Phosphoenolpyruvate. 2-Phospho-D-glycerate <=> Phosphoenolpyruvate + H2O (R00658, EC 4.2.1.11). Catalysed by enolase 1/2/3: A1s21148_00830, A1s21148_05670.
* 2-Phospho-D-glycerate <=> 3-Phospho-D-glycerate (R01518, EC 5.4.2.11). Catalysed by 2,3-bisphosphoglycerate-dependent phosphoglycerate mutase: A1s21148_00535.
* Ammonia <=> L-Glutamine. L-Glutamine + H2O <=> L-Glutamate + Ammonia (R00256, EC 3.5.1.2, 6.3.5.5). Catalysed by carbamoyl-phosphate synthase large subunit: A1s21148_03755; carbamoyl-phosphate synthase small subunit: A1s21148_03760; phosphoribosylformylglycinamidine synthase subunit PurQ / glutaminase: A1s21148_06820.
* L-Proline <=> (S)-1-Pyrroline-5-carboxylate. L-Proline + NAD+ <=> (S)-1-Pyrroline-5-carboxylate + NADH + H+ (R01248, EC 1.5.1.2). Catalysed by pyrroline-5-carboxylate reductase: A1s21148_06545.
* L-Proline <=> (S)-1-Pyrroline-5-carboxylate. L-Proline + NADP+ <=> (S)-1-Pyrroline-5-carboxylate + NADPH + H+ (R01251, EC 1.5.1.2). Catalysed by pyrroline-5-carboxylate reductase: A1s21148_06545.
* ATP + Glycerol <=> ADP + sn-Glycerol 3-phosphate (R00847, EC 2.7.1.30). Catalysed by glycerol kinase: A1s21148_01950, A1s21148_07175.
* Links D-Glyceraldehyde and D-Glycerate. D-Glyceraldehyde + NAD+ + H2O <=> D-Glycerate + NADH + H+ (R01752, EC 1.2.1.3). Catalysed by aldehyde dehydrogenase (NAD+): A1s21148_05625.
* Phosphatidate <=> CDP-diacylglycerol. CTP + Phosphatidate <=> Diphosphate + CDP-diacylglycerol (R01799, EC 2.7.7.41). Catalysed by phosphatidate cytidylyltransferase: A1s21148_04745.
* Phosphatidate <=> 1-Acyl-sn-glycerol 3-phosphate. Phosphatidate + CoA <=> 1-Acyl-sn-glycerol 3-phosphate + Acyl-CoA (R02241, EC 2.3.1.51). Catalysed by 1-acyl-sn-glycerol-3-phosphate acyltransferase: A1s21148_04215.
* 1,2-Diacyl-sn-glycerol <=> Phosphatidate. ATP + 1,2-Diacyl-sn-glycerol <=> ADP + Phosphatidate (R02240, EC 2.7.1.107). Catalysed by diacylglycerol kinase (ATP): A1s21148_03550.
* ADP <=> ATP. ATP + NDP <=> ADP + Nucleoside triphosphate (R00331, EC 2.7.4.6). Catalysed by nucleoside-diphosphate kinase: A1s21148_04890.
* L-Glutamate 5-semialdehyde <=> L-Glutamyl 5-phosphate. L-Glutamate 5-semialdehyde + Orthophosphate + NADP+ <=> L-Glutamyl 5-phosphate + NADPH + H+ (R03313, EC 1.2.1.41). Catalysed by glutamate-5-semialdehyde dehydrogenase: A1s21148_04835.
* N-Acetyl-L-glutamate 5-semialdehyde <=> N-Acetyl-L-glutamate 5-phosphate. N-Acetyl-L-glutamate 5-semialdehyde + Orthophosphate + NADP+ <=> N-Acetyl-L-glutamate 5-phosphate + NADPH + H+ (R03443, EC 1.2.1.38). Catalysed by N-acetyl-gamma-glutamyl-phosphate reductase: A1s21148_03360.
* sn-Glycerol 3-phosphate <=> Glycerone phosphate. sn-Glycerol 3-phosphate + NAD+ <=> Glycerone phosphate + NADH + H+ (R00842, EC 1.1.1.94). Catalysed by glycerol-3-phosphate dehydrogenase (NAD(P)+): A1s21148_04490.
* sn-Glycerol 3-phosphate <=> Glycerone phosphate. sn-Glycerol 3-phosphate + NADP+ <=> Glycerone phosphate + NADPH + H+ (R00844, EC 1.1.1.94). Catalysed by glycerol-3-phosphate dehydrogenase (NAD(P)+): A1s21148_04490.
* sn-Glycerol 3-phosphate <=> Glycerone phosphate. sn-Glycerol 3-phosphate + FAD <=> Glycerone phosphate + FADH2 (R00848, EC 1.1.5.3). Catalysed by glycerol-3-phosphate dehydrogenase: A1s21148_01955.
* D-Ribulose 5-phosphate <=> D-Xylulose 5-phosphate (R01529, EC 5.1.3.1). Catalysed by ribulose-phosphate 3-epimerase: A1s21148_03695.
* 2-Polyprenyl-6-methoxy-1,4-benzoquinone <=> 2-Polyprenyl-3-methyl-6-methoxy-1,4-benzoquinone. 2-Polyprenyl-6-methoxy-1,4-benzoquinone + S-Adenosyl-L-methionine <=> 2-Polyprenyl-3-methyl-6-methoxy-1,4-benzoquinone + S-Adenosyl-L-homocysteine (R08774). Catalysed by demethylmenaquinone methyltransferase / 2-methoxy-6-polyprenyl-1,4-benzoquinol methylase: A1s21148_06440.
* D-Fructose 6-phosphate <=> D-Fructose 1,6-bisphosphate. ATP + D-Fructose 6-phosphate <=> ADP + D-Fructose 1,6-bisphosphate (R00756, EC 2.7.1.11). Catalysed by ATP-dependent phosphofructokinase / diphosphate-dependent phosphofructokinase: A1s21148_02780.
* D-Fructose 1,6-bisphosphate <=> Glycerone phosphate + D-Glyceraldehyde 3-phosphate (R01068, EC 4.1.2.13). Catalysed by fructose-bisphosphate aldolase, class II: A1s21148_06850.
* D-Glyceraldehyde 3-phosphate <=> Glycerone phosphate (R01015, EC 5.3.1.1). Catalysed by triosephosphate isomerase (TIM): A1s21148_03235.
* D-Glyceraldehyde 3-phosphate <=> 3-Phospho-D-glyceroyl phosphate. D-Glyceraldehyde 3-phosphate + Orthophosphate + NAD+ <=> 3-Phospho-D-glyceroyl phosphate + NADH + H+ (R01061, EC 1.2.1.12). Catalysed by glyceraldehyde 3-phosphate dehydrogenase (phosphorylating): A1s21148_03225.
* D-Glyceraldehyde 3-phosphate + D-Fructose 6-phosphate <=> D-Erythrose 4-phosphate + D-Xylulose 5-phosphate. D-Fructose 6-phosphate + D-Glyceraldehyde 3-phosphate <=> D-Erythrose 4-phosphate + D-Xylulose 5-phosphate (R01067, EC 2.2.1.1). Catalysed by transketolase: A1s21148_03255, A1s21148_07180, A1s21148_07185.
* D-Glyceraldehyde 3-phosphate + Sedoheptulose 7-phosphate <=> D-Xylulose 5-phosphate + D-Ribose 5-phosphate. Sedoheptulose 7-phosphate + D-Glyceraldehyde 3-phosphate <=> D-Ribose 5-phosphate + D-Xylulose 5-phosphate (R01641, EC 2.2.1.1). Catalysed by transketolase: A1s21148_03255, A1s21148_07180, A1s21148_07185.
* D-Ribose 5-phosphate <=> 5-Phospho-alpha-D-ribose 1-diphosphate. ATP + D-Ribose 5-phosphate <=> AMP + 5-Phospho-alpha-D-ribose 1-diphosphate (R01049, EC 2.7.6.1). Catalysed by ribose-phosphate pyrophosphokinase: A1s21148_00795.
* D-Ribose 5-phosphate <=> D-Ribulose 5-phosphate (R01056, EC 5.3.1.6). Catalysed by ribose 5-phosphate isomerase B: A1s21148_04960.
* D-Glyceraldehyde 3-phosphate + Sedoheptulose 7-phosphate <=> D-Erythrose 4-phosphate + D-Fructose 6-phosphate. Sedoheptulose 7-phosphate + D-Glyceraldehyde 3-phosphate <=> D-Erythrose 4-phosphate + D-Fructose 6-phosphate (R08575, EC 2.2.1.2). Catalysed by transaldolase: A1s21148_01695.
* D-Fructose 6-phosphate <=> D-Fructose 1,6-bisphosphate. Diphosphate + D-Fructose 6-phosphate <=> Orthophosphate + D-Fructose 1,6-bisphosphate (R00764, EC 2.7.1.90). Catalysed by ATP-dependent phosphofructokinase / diphosphate-dependent phosphofructokinase: A1s21148_02780.
* L-2-Aminoadipate <=> 2-Oxoadipate. L-2-Aminoadipate + 2-Oxoglutarate <=> 2-Oxoadipate + L-Glutamate (R01939, EC 2.6.1.39). Catalysed by 2-aminoadipate transaminase: A1s21148_07385.
* 2-Oxoadipate <=> Glutaryl-CoA. 2-Oxoadipate + CoA + NAD+ <=> Glutaryl-CoA + CO2 + NADH + H+ (R01933, EC 1.2.1.-). Catalysed by dihydrolipoyl dehydrogenase: A1s21148_04120.
* Indole <=> L-Tryptophan. L-Serine + Indole <=> L-Tryptophan + H2O (R00674, EC 4.2.1.20). Catalysed by tryptophan synthase alpha chain: A1s21148_03095; tryptophan synthase beta chain: A1s21148_03090.
* L-Arginine <=> Agmatine. L-Arginine <=> Agmatine + CO2 (R00566, EC 4.1.1.19). Catalysed by arginine decarboxylase: A1s21148_01760.
* Propanoyl-CoA <=> (S)-Methylmalonyl-CoA. ATP + Propanoyl-CoA + HCO3- <=> ADP + Orthophosphate + (S)-Methylmalonyl-CoA (R01859, EC 6.4.1.3). Catalysed by acetyl-CoA/propionyl-CoA/long-chain acyl-CoA carboxylase, biotin carboxylase, biotin carboxyl carrier protein: A1s21148_05610; acetyl-CoA/propionyl-CoA carboxylase carboxyl transferase subunit: A1s21148_02120; propionyl-CoA/long-chain acyl-CoA carboxylase carboxyl transferase subunit: A1s21148_05595.
* Prephenate <=> 3-(4-Hydroxyphenyl)pyruvate. Prephenate + NAD+ <=> 3-(4-Hydroxyphenyl)pyruvate + CO2 + NADH + H+ (R01728, EC 1.3.1.12). Catalysed by prephenate dehydrogenase: A1s21148_03485.
* Isocitrate <=> Oxalosuccinate. Isocitrate + NADP+ <=> Oxalosuccinate + NADPH + H+ (R01899, EC 1.1.1.42). Catalysed by isocitrate dehydrogenase: A1s21148_05705.
* Oxalosuccinate <=> 2-Oxoglutarate. Oxalosuccinate <=> 2-Oxoglutarate + CO2 (R00268, EC 1.1.1.42). Catalysed by isocitrate dehydrogenase: A1s21148_05705.
* (S)-Malate <=> Fumarate. (S)-Malate <=> Fumarate + H2O (R01082, EC 4.2.1.2). Catalysed by fumarate hydratase, class I: A1s21148_00945.
* D-Glucose 6-phosphate <=> D-Glucose. ATP + D-Glucose <=> ADP + D-Glucose 6-phosphate (R00299, EC 2.7.1.2). Catalysed by glucokinase: A1s21148_04225, A1s21148_07120.
* 1D-myo-Inositol 3-phosphate <=> myo-Inositol. 1D-myo-Inositol 3-phosphate + H2O <=> myo-Inositol + Orthophosphate (R01187, EC 3.1.3.25). Catalysed by myo-inositol-1(or 4)-monophosphatase: A1s21148_02655, A1s21148_05225.
* myo-Inositol <=> 2,4,6/3,5-Pentahydroxycyclohexanone. myo-Inositol + NAD+ <=> 2,4,6/3,5-Pentahydroxycyclohexanone + NADH + H+ (R01183, EC 1.1.1.18). Catalysed by myo-inositol 2-dehydrogenase / D-chiro-inositol 1-dehydrogenase: A1s21148_01610, A1s21148_02010, A1s21148_06295, A1s21148_07125.
* L-Homoserine <=> O-Succinyl-L-homoserine. Succinyl-CoA + L-Homoserine <=> CoA + O-Succinyl-L-homoserine (R01777, EC 2.3.1.46). Catalysed by homoserine O-acetyltransferase/O-succinyltransferase: A1s21148_02665.
* O-Succinyl-L-homoserine <=> Succinate + L-Cystathionine. O-Succinyl-L-homoserine + L-Cysteine <=> L-Cystathionine + Succinate (R03260, EC 2.5.1.48). Catalysed by cystathionine gamma-synthase: A1s21148_05295.
* Succinate <=> Succinyl-CoA. ATP + Succinate + CoA <=> ADP + Orthophosphate + Succinyl-CoA (R00405, EC 6.2.1.5). Catalysed by succinyl-CoA synthetase alpha subunit: A1s21148_05740; succinyl-CoA synthetase beta subunit: A1s21148_05745.
* Succinate <=> Fumarate. Quinone + Succinate <=> Hydroquinone + Fumarate (R02164, EC 1.3.5.1). Catalysed by succinate dehydrogenase flavoprotein subunit: A1s21148_07215; succinate dehydrogenase iron-sulfur subunit: A1s21148_07210.
* L-Threonine <=> Glycine. L-Threonine <=> Glycine + Acetaldehyde (R00751, EC 4.1.2.48). Catalysed by threonine aldolase: A1s21148_02795.
* beta-Citronellol <=> (R)-(+)-Citronellal. beta-Citronellol + NAD+ <=> (R)-(+)-Citronellal + NADH + H+ (R10125, EC 1.1.1.-). Catalysed by citronellol/citronellal dehydrogenase: A1s21148_04190.
* Aminofructose 6-phosphate <=> Iminoerythrose 4-phosphate. Aminofructose 6-phosphate + D-Ribose 5-phosphate <=> Iminoerythrose 4-phosphate + Sedoheptulose 7-phosphate (R06590, EC 2.2.1.1). Catalysed by transketolase: A1s21148_03255, A1s21148_07180, A1s21148_07185.
* AMP <=> ADP. ATP + AMP <=> 2 ADP (R00127, EC 2.7.4.3). Catalysed by adenylate kinase: A1s21148_05990.
* IMP <=> 1-(5'-Phosphoribosyl)-5-formamido-4-imidazolecarboxamide. IMP + H2O <=> 1-(5'-Phosphoribosyl)-5-formamido-4-imidazolecarboxamide (R01127, EC 3.5.4.10). Catalysed by phosphoribosylaminoimidazolecarboxamide formyltransferase / IMP cyclohydrolase: A1s21148_05725.
* IMP <=> Xanthosine 5'-phosphate. IMP + NAD+ + H2O <=> Xanthosine 5'-phosphate + NADH + H+ (R01130, EC 1.1.1.205). Catalysed by IMP dehydrogenase: A1s21148_05770, A1s21148_05775.
* Xanthosine 5'-phosphate <=> Xanthine. Xanthosine 5'-phosphate + Diphosphate <=> Xanthine + 5-Phospho-alpha-D-ribose 1-diphosphate (R02142, EC 2.4.2.8). Catalysed by hypoxanthine phosphoribosyltransferase: A1s21148_06625.
* Xanthosine <=> Xanthine. Xanthosine + Orthophosphate <=> Xanthine + alpha-D-Ribose 1-phosphate (R02297, EC 2.4.2.1). Catalysed by purine-nucleoside phosphorylase: A1s21148_06125.
* Sulfate <=> Adenylyl sulfate. ATP + Sulfate <=> Diphosphate + Adenylyl sulfate (R00529, EC 2.7.7.4). Catalysed by bifunctional enzyme CysN/CysC: A1s21148_05190; sulfate adenylyltransferase subunit 2: A1s21148_05195.
* Ethanol <=> Acetaldehyde. Ethanol + NADP+ <=> Acetaldehyde + NADPH + H+ (R00746, EC 1.1.1.2). Catalysed by alcohol dehydrogenase (NADP+): A1s21148_03650.
* 5-Phosphoribosylamine <=> 5-Phospho-alpha-D-ribose 1-diphosphate. 5-Phosphoribosylamine + Diphosphate + L-Glutamate <=> L-Glutamine + 5-Phospho-alpha-D-ribose 1-diphosphate + H2O (R01072, EC 2.4.2.14). Catalysed by amidophosphoribosyltransferase: A1s21148_06805.
* L-Leucine <=> 4-Methyl-2-oxopentanoate. L-Leucine + 2-Oxoglutarate <=> 4-Methyl-2-oxopentanoate + L-Glutamate (R01090, EC 2.6.1.42). Catalysed by branched-chain amino acid aminotransferase: A1s21148_03950, A1s21148_04780.
* alpha-D-Glucose <=> beta-D-Glucose (R01602, EC 5.1.3.3). Catalysed by aldose 1-epimerase: A1s21148_00460.
* beta-D-Glucose <=> beta-D-Glucose 6-phosphate. ATP + beta-D-Glucose <=> ADP + beta-D-Glucose 6-phosphate (R01600, EC 2.7.1.2). Catalysed by glucokinase: A1s21148_04225, A1s21148_07120.
* beta-D-Glucose <=> beta-D-Glucose 6-phosphate. Polyphosphate + beta-D-Glucose <=> Polyphosphate + beta-D-Glucose 6-phosphate (R02187, EC 2.7.1.63). Catalysed by polyphosphate glucokinase: A1s21148_07050.
* Apo-[acyl-carrier protein] <=> Acyl-carrier protein. CoA + Apo-[acyl-carrier protein] <=> Adenosine 3',5'-bisphosphate + Acyl-carrier protein (R01625, EC 2.7.8.7). Catalysed by holo-[acyl-carrier protein] synthase: A1s21148_05855.
* alpha-D-Glucose <=> alpha-D-Glucose 6-phosphate. ATP + alpha-D-Glucose <=> ADP + alpha-D-Glucose 6-phosphate (R01786, EC 2.7.1.2). Catalysed by glucokinase: A1s21148_04225, A1s21148_07120.
* alpha-D-Glucose <=> alpha-D-Glucose 6-phosphate. Polyphosphate + alpha-D-Glucose <=> Polyphosphate + alpha-D-Glucose 6-phosphate (R02189, EC 2.7.1.63). Catalysed by polyphosphate glucokinase: A1s21148_07050.
* N-Acetylornithine <=> N-Acetyl-L-glutamate 5-semialdehyde. N-Acetylornithine + 2-Oxoglutarate <=> N-Acetyl-L-glutamate 5-semialdehyde + L-Glutamate (R02283, EC 2.6.1.11). Catalysed by acetylornithine/N-succinyldiaminopimelate aminotransferase: A1s21148_03375.
* 5-Phosphoribosylamine <=> 5'-Phosphoribosylglycinamide. ATP + 5-Phosphoribosylamine + Glycine <=> ADP + Orthophosphate + 5'-Phosphoribosylglycinamide (R04144, EC 6.3.4.13). Catalysed by phosphoribosylamine---glycine ligase: A1s21148_06840.
* 5'-Phosphoribosylglycinamide <=> 5'-Phosphoribosyl-N-formylglycinamide. 10-Formyltetrahydrofolate + 5'-Phosphoribosylglycinamide <=> Tetrahydrofolate + 5'-Phosphoribosyl-N-formylglycinamide (R04325, EC 2.1.2.2). Catalysed by phosphoribosylglycinamide formyltransferase 1: A1s21148_05730.
* 5'-Phosphoribosyl-N-formylglycinamide <=> 2-(Formamido)-N1-(5'-phosphoribosyl)acetamidine. ATP + 5'-Phosphoribosyl-N-formylglycinamide + L-Glutamine + H2O <=> ADP + Orthophosphate + 2-(Formamido)-N1-(5'-phosphoribosyl)acetamidine + L-Glutamate (R04463, EC 6.3.5.3). Catalysed by phosphoribosylformylglycinamidine synthase subunit PurS: A1s21148_06825; phosphoribosylformylglycinamidine synthase subunit PurQ / glutaminase: A1s21148_06820; phosphoribosylformylglycinamidine synthase subunit PurL: A1s21148_06815.
* 2-(Formamido)-N1-(5'-phosphoribosyl)acetamidine <=> Aminoimidazole ribotide. ATP + 2-(Formamido)-N1-(5'-phosphoribosyl)acetamidine <=> ADP + Orthophosphate + Aminoimidazole ribotide (R04208, EC 6.3.3.1). Catalysed by phosphoribosylformylglycinamidine cyclo-ligase: A1s21148_06800.
* Aminoimidazole ribotide <=> 5-Carboxyamino-1-(5-phospho-D-ribosyl)imidazole. ATP + Aminoimidazole ribotide + HCO3- <=> ADP + Orthophosphate + 5-Carboxyamino-1-(5-phospho-D-ribosyl)imidazole (R07404, EC 6.3.4.18). Catalysed by 5-(carboxyamino)imidazole ribonucleotide synthase: A1s21148_05585.
* 5-Carboxyamino-1-(5-phospho-D-ribosyl)imidazole <=> 1-(5-Phospho-D-ribosyl)-5-amino-4-imidazolecarboxylate (R07405, EC 5.4.99.18). Catalysed by 5-(carboxyamino)imidazole ribonucleotide mutase: A1s21148_05580.
* 1-(5-Phospho-D-ribosyl)-5-amino-4-imidazolecarboxylate <=> 1-(5'-Phosphoribosyl)-5-amino-4-(N-succinocarboxamide)-imidazole. ATP + 1-(5-Phospho-D-ribosyl)-5-amino-4-imidazolecarboxylate + L-Aspartate <=> ADP + Orthophosphate + 1-(5'-Phosphoribosyl)-5-amino-4-(N-succinocarboxamide)-imidazole (R04591, EC 6.3.2.6). Catalysed by phosphoribosylaminoimidazole-succinocarboxamide synthase: A1s21148_06830.
* 1-(5'-Phosphoribosyl)-5-amino-4-(N-succinocarboxamide)-imidazole <=> 1-(5'-Phosphoribosyl)-5-amino-4-imidazolecarboxamide. 1-(5'-Phosphoribosyl)-5-amino-4-(N-succinocarboxamide)-imidazole <=> Fumarate + 1-(5'-Phosphoribosyl)-5-amino-4-imidazolecarboxamide (R04559, EC 4.3.2.2). Catalysed by adenylosuccinate lyase: A1s21148_06835.
* 1-(5'-Phosphoribosyl)-5-amino-4-imidazolecarboxamide <=> 1-(5'-Phosphoribosyl)-5-formamido-4-imidazolecarboxamide. 10-Formyltetrahydrofolate + 1-(5'-Phosphoribosyl)-5-amino-4-imidazolecarboxamide <=> Tetrahydrofolate + 1-(5'-Phosphoribosyl)-5-formamido-4-imidazolecarboxamide (R04560, EC 2.1.2.3). Catalysed by phosphoribosylaminoimidazolecarboxamide formyltransferase / IMP cyclohydrolase: A1s21148_05725.
* 2-Octaprenyl-6-methoxy-1,4-benzoquinone <=> 2-Octaprenyl-3-methyl-6-methoxy-1,4-benzoquinone. 2-Octaprenyl-6-methoxy-1,4-benzoquinone + S-Adenosyl-L-methionine <=> 2-Octaprenyl-3-methyl-6-methoxy-1,4-benzoquinone + S-Adenosyl-L-homocysteine (R04990). Catalysed by demethylmenaquinone methyltransferase / 2-methoxy-6-polyprenyl-1,4-benzoquinol methylase: A1s21148_06440.
* Very-long-chain acyl-CoA <=> Very-long-chain alpha-carboxyacyl-CoA. ATP + Very-long-chain acyl-CoA + HCO3- <=> ADP + Orthophosphate + Very-long-chain alpha-carboxyacyl-CoA (R13256, EC 6.4.1.-). Catalysed by acetyl-CoA/propionyl-CoA/long-chain acyl-CoA carboxylase, biotin carboxylase, biotin carboxyl carrier protein: A1s21148_05610; propionyl-CoA/long-chain acyl-CoA carboxylase carboxyl transferase subunit: A1s21148_05595.
* Links Very-long-chain acyl-[acyl-carrier protein] and Very-long-chain trans-2-enoyl-[acyl-carrier protein]. Very-long-chain acyl-[acyl-carrier protein] + NAD+ <=> Very-long-chain trans-2-enoyl-[acyl-carrier protein] + NADH + H+ (R13265, EC 1.3.1.118). Catalysed by meromycolic acid enoyl-[acyl-carrier protein] reductase: A1s21148_03325.
* D-Fructose <=> D-Fructose 6-phosphate. ATP + D-Fructose <=> ADP + D-Fructose 6-phosphate (R00760, EC 2.7.1.4). Catalysed by fructokinase: A1s21148_00455, A1s21148_02660.
* Sucrose <=> D-Fructose. Sucrose + H2O <=> D-Fructose + D-Glucose (R00801, EC 3.2.1.20). Catalysed by alpha-glucosidase: A1s21148_00125.
* Prephytoene diphosphate <=> all-trans-Phytoene + Diphosphate (R07270, EC 2.5.1.32). Catalysed by 15-cis-phytoene synthase: A1s21148_02825.
* Enzyme N6-(dihydrolipoyl)lysine + NAD+ <=> Enzyme N6-(lipoyl)lysine + NADH + H+ (R07618, EC 1.8.1.4). Catalysed by dihydrolipoyl dehydrogenase: A1s21148_04120.
* Long-chain acyl-[acyl-carrier protein] + NAD+ <=> Long-chain trans-2-enoyl-[acyl-carrier protein] + NADH + H+ (R13261, EC 1.3.1.118). Catalysed by meromycolic acid enoyl-[acyl-carrier protein] reductase: A1s21148_03325.

## Modules complete in this genome
* Valine/isoleucine biosynthesis, pyruvate => valine / 2-oxobutanoate => isoleucine (M00019)
* Histidine biosynthesis, PRPP => histidine (M00026)
* Threonine biosynthesis, aspartate => homoserine => threonine (M00018)
* Lycopene biosynthesis, geranylgeranyl-PP => lycopene (M00097)
* Leucine biosynthesis, 2-oxoisovalerate => 2-oxoisocaproate (M00432)
